Model Exported from COBRA Toolbox (emilpaulitz/PCM): Water-water cycle (part 116 of 206)
Organism: an organism or community that the file does not name
4779 reactions and 70 genes.

2679. photosystem II (PSII_h_EXP_335), EC 1.10.3.9
   2 H2O, water [chloroplast] + 4 H+, proton [chloroplast] + 4 Photon [chloroplast] + 2 Plastoquinone-9 [chloroplast] + 0.00847227 prot_G00024 [chloroplast] + 0.00585607 prot_G00137 [chloroplast] + 0.00852701 prot_G00232 [chloroplast] + 0.0043989 prot_G00284 [chloroplast] + 0.00411388 prot_G00503 [chloroplast] + 0.00354605 prot_G00579 [chloroplast] + 0.00334461 prot_G00816 [chloroplast] + 0.00721216 prot_G01079 [chloroplast] + 0.0106338 prot_G01365 [chloroplast] + 0.0106965 prot_G01588 [chloroplast] + 0.0266649 prot_G01619 [chloroplast] + 0.0170967 prot_G01731 [chloroplast] + 0.0033811 prot_G01740 [chloroplast] + 0.0144323 prot_P56761 [chloroplast] + 0.00342562 prot_P56779 [chloroplast] + 0.00150243 prot_P56781 [chloroplast] + 0.0025454 prot_P56782 [chloroplast] + 0.00239724 prot_P56790 [chloroplast] + 0.00163125 prot_P60129 [chloroplast] + 0.00139477 prot_P61839 [chloroplast] + 0.00161446 prot_P62095 [chloroplast] + 0.00152104 prot_P62100 [chloroplast] + 0.00138054 prot_P62109 [chloroplast] + 0.00172321 prot_P62113 [chloroplast] -> O2, oxygen [chloroplast] + 4 H+, proton [thylakoidLumen] + 2 Plastoquinol-9 [chloroplast]
   Genes: ATTanz_1_CG10360 and ATTanz_1_CG10500 and ATTanz_1_CG11160 and ATTanz_1_CG11450 and ATTanz_1_1G15490 and ATTanz_1_1G42390 and ATTanz_1_1G59910 and ATTanz_1_1G70640 and ATTanz_1_2G14190 and ATTanz_1_2G29960 and ATTanz_1_3G30260 and ATTanz_1_4G28350 and ATTanz_1_5G66040 and AtCg00070 and AtCg00080 and AtCg00220 and AtCg00270 and AtCg00300 and AtCg00550 and AtCg00560 and AtCg00570 and AtCg00580 and AtCg00690 and AtCg00700

2680. photosystem II (PSII_h_EXP_3350), EC 1.10.3.9
   2 H2O, water [chloroplast] + 4 H+, proton [chloroplast] + 4 Photon [chloroplast] + 2 Plastoquinone-9 [chloroplast] + 0.00847227 prot_G00024 [chloroplast] + 0.00585607 prot_G00137 [chloroplast] + 0.00852701 prot_G00232 [chloroplast] + 0.0043989 prot_G00284 [chloroplast] + 0.00411388 prot_G00503 [chloroplast] + 0.00354605 prot_G00579 [chloroplast] + 0.0105973 prot_G00800 [chloroplast] + 0.00334461 prot_G00816 [chloroplast] + 0.00721216 prot_G01079 [chloroplast] + 0.0033811 prot_G01568 [chloroplast] + 0.0106965 prot_G01588 [chloroplast] + 0.0170967 prot_G01639 [chloroplast] + 0.0266649 prot_G01698 [chloroplast] + 0.0144323 prot_P56761 [chloroplast] + 0.00342562 prot_P56779 [chloroplast] + 0.00150243 prot_P56781 [chloroplast] + 0.0025454 prot_P56782 [chloroplast] + 0.00239724 prot_P56790 [chloroplast] + 0.00163125 prot_P60129 [chloroplast] + 0.00139477 prot_P61839 [chloroplast] + 0.00161446 prot_P62095 [chloroplast] + 0.00152104 prot_P62100 [chloroplast] + 0.00138054 prot_P62109 [chloroplast] + 0.00172321 prot_P62113 [chloroplast] -> O2, oxygen [chloroplast] + 4 H+, proton [thylakoidLumen] + 2 Plastoquinol-9 [chloroplast]
   Genes: ATTanz_1_CG10360 and ATTanz_1_CG10540 and ATTanz_1_CG10930 and ATTanz_1_CG10940 and ATTanz_1_1G15490 and ATTanz_1_1G42390 and ATTanz_1_1G59910 and ATTanz_1_1G70640 and ATTanz_1_2G14190 and ATTanz_1_2G29960 and ATTanz_1_3G30260 and ATTanz_1_3G46540 and ATTanz_1_4G28350 and AtCg00070 and AtCg00080 and AtCg00220 and AtCg00270 and AtCg00300 and AtCg00550 and AtCg00560 and AtCg00570 and AtCg00580 and AtCg00690 and AtCg00700

2681. photosystem II (PSII_h_EXP_3351), EC 1.10.3.9
   2 H2O, water [chloroplast] + 4 H+, proton [chloroplast] + 4 Photon [chloroplast] + 2 Plastoquinone-9 [chloroplast] + 0.00847227 prot_G00024 [chloroplast] + 0.00585607 prot_G00137 [chloroplast] + 0.00852701 prot_G00232 [chloroplast] + 0.0043989 prot_G00284 [chloroplast] + 0.00411388 prot_G00503 [chloroplast] + 0.00354605 prot_G00579 [chloroplast] + 0.0105973 prot_G00800 [chloroplast] + 0.00334461 prot_G00816 [chloroplast] + 0.00721216 prot_G01079 [chloroplast] + 0.0033811 prot_G01568 [chloroplast] + 0.0118793 prot_G01589 [chloroplast] + 0.0170967 prot_G01601 [chloroplast] + 0.0266649 prot_G01619 [chloroplast] + 0.0144323 prot_P56761 [chloroplast] + 0.00342562 prot_P56779 [chloroplast] + 0.00150243 prot_P56781 [chloroplast] + 0.0025454 prot_P56782 [chloroplast] + 0.00239724 prot_P56790 [chloroplast] + 0.00163125 prot_P60129 [chloroplast] + 0.00139477 prot_P61839 [chloroplast] + 0.00161446 prot_P62095 [chloroplast] + 0.00152104 prot_P62100 [chloroplast] + 0.00138054 prot_P62109 [chloroplast] + 0.00172321 prot_P62113 [chloroplast] -> O2, oxygen [chloroplast] + 4 H+, proton [thylakoidLumen] + 2 Plastoquinol-9 [chloroplast]
   Genes: ATTanz_1_CG10300 and ATTanz_1_CG10500 and ATTanz_1_CG10940 and ATTanz_1_CG11030 and ATTanz_1_1G15490 and ATTanz_1_1G42390 and ATTanz_1_1G59910 and ATTanz_1_1G70640 and ATTanz_1_2G14190 and ATTanz_1_2G29960 and ATTanz_1_3G30260 and ATTanz_1_3G46540 and ATTanz_1_4G28350 and AtCg00070 and AtCg00080 and AtCg00220 and AtCg00270 and AtCg00300 and AtCg00550 and AtCg00560 and AtCg00570 and AtCg00580 and AtCg00690 and AtCg00700

2682. photosystem II (PSII_h_EXP_3352), EC 1.10.3.9
   2 H2O, water [chloroplast] + 4 H+, proton [chloroplast] + 4 Photon [chloroplast] + 2 Plastoquinone-9 [chloroplast] + 0.00847227 prot_G00024 [chloroplast] + 0.00585607 prot_G00137 [chloroplast] + 0.00852701 prot_G00232 [chloroplast] + 0.0043989 prot_G00284 [chloroplast] + 0.00411388 prot_G00503 [chloroplast] + 0.00354605 prot_G00579 [chloroplast] + 0.0105973 prot_G00800 [chloroplast] + 0.00334461 prot_G00816 [chloroplast] + 0.00721216 prot_G01079 [chloroplast] + 0.0118793 prot_G01589 [chloroplast] + 0.0266649 prot_G01619 [chloroplast] + 0.0033811 prot_G01636 [chloroplast] + 0.0170967 prot_G01639 [chloroplast] + 0.0144323 prot_P56761 [chloroplast] + 0.00342562 prot_P56779 [chloroplast] + 0.00150243 prot_P56781 [chloroplast] + 0.0025454 prot_P56782 [chloroplast] + 0.00239724 prot_P56790 [chloroplast] + 0.00163125 prot_P60129 [chloroplast] + 0.00139477 prot_P61839 [chloroplast] + 0.00161446 prot_P62095 [chloroplast] + 0.00152104 prot_P62100 [chloroplast] + 0.00138054 prot_P62109 [chloroplast] + 0.00172321 prot_P62113 [chloroplast] -> O2, oxygen [chloroplast] + 4 H+, proton [thylakoidLumen] + 2 Plastoquinol-9 [chloroplast]
   Genes: ATTanz_1_CG10300 and ATTanz_1_CG10500 and ATTanz_1_CG10930 and ATTanz_1_CG11040 and ATTanz_1_1G15490 and ATTanz_1_1G42390 and ATTanz_1_1G59910 and ATTanz_1_1G70640 and ATTanz_1_2G14190 and ATTanz_1_2G29960 and ATTanz_1_3G30260 and ATTanz_1_3G46540 and ATTanz_1_4G28350 and AtCg00070 and AtCg00080 and AtCg00220 and AtCg00270 and AtCg00300 and AtCg00550 and AtCg00560 and AtCg00570 and AtCg00580 and AtCg00690 and AtCg00700

2683. photosystem II (PSII_h_EXP_3353), EC 1.10.3.9
   2 H2O, water [chloroplast] + 4 H+, proton [chloroplast] + 4 Photon [chloroplast] + 2 Plastoquinone-9 [chloroplast] + 0.00847227 prot_G00024 [chloroplast] + 0.00585607 prot_G00137 [chloroplast] + 0.00852701 prot_G00232 [chloroplast] + 0.0043989 prot_G00284 [chloroplast] + 0.00411388 prot_G00503 [chloroplast] + 0.00354605 prot_G00579 [chloroplast] + 0.0105973 prot_G00800 [chloroplast] + 0.00334461 prot_G00816 [chloroplast] + 0.00721216 prot_G01079 [chloroplast] + 0.0162694 prot_G01576 [chloroplast] + 0.0033811 prot_G01664 [chloroplast] + 0.0266649 prot_G01696 [chloroplast] + 0.0118793 prot_G01706 [chloroplast] + 0.0144323 prot_P56761 [chloroplast] + 0.00342562 prot_P56779 [chloroplast] + 0.00150243 prot_P56781 [chloroplast] + 0.0025454 prot_P56782 [chloroplast] + 0.00239724 prot_P56790 [chloroplast] + 0.00163125 prot_P60129 [chloroplast] + 0.00139477 prot_P61839 [chloroplast] + 0.00161446 prot_P62095 [chloroplast] + 0.00152104 prot_P62100 [chloroplast] + 0.00138054 prot_P62109 [chloroplast] + 0.00172321 prot_P62113 [chloroplast] -> O2, oxygen [chloroplast] + 4 H+, proton [thylakoidLumen] + 2 Plastoquinol-9 [chloroplast]
   Genes: ATTanz_1_CG10190 and ATTanz_1_CG10590 and ATTanz_1_CG10730 and ATTanz_1_CG11260 and ATTanz_1_1G15490 and ATTanz_1_1G42390 and ATTanz_1_1G59910 and ATTanz_1_1G70640 and ATTanz_1_2G14190 and ATTanz_1_2G29960 and ATTanz_1_3G30260 and ATTanz_1_3G46540 and ATTanz_1_4G28350 and AtCg00070 and AtCg00080 and AtCg00220 and AtCg00270 and AtCg00300 and AtCg00550 and AtCg00560 and AtCg00570 and AtCg00580 and AtCg00690 and AtCg00700

2684. photosystem II (PSII_h_EXP_3354), EC 1.10.3.9
   2 H2O, water [chloroplast] + 4 H+, proton [chloroplast] + 4 Photon [chloroplast] + 2 Plastoquinone-9 [chloroplast] + 0.00847227 prot_G00024 [chloroplast] + 0.00585607 prot_G00137 [chloroplast] + 0.00852701 prot_G00232 [chloroplast] + 0.0043989 prot_G00284 [chloroplast] + 0.00411388 prot_G00503 [chloroplast] + 0.00354605 prot_G00579 [chloroplast] + 0.0105973 prot_G00800 [chloroplast] + 0.00334461 prot_G00816 [chloroplast] + 0.00721216 prot_G01079 [chloroplast] + 0.0118793 prot_G01575 [chloroplast] + 0.0170967 prot_G01601 [chloroplast] + 0.0033811 prot_G01636 [chloroplast] + 0.0266649 prot_G01696 [chloroplast] + 0.0144323 prot_P56761 [chloroplast] + 0.00342562 prot_P56779 [chloroplast] + 0.00150243 prot_P56781 [chloroplast] + 0.0025454 prot_P56782 [chloroplast] + 0.00239724 prot_P56790 [chloroplast] + 0.00163125 prot_P60129 [chloroplast] + 0.00139477 prot_P61839 [chloroplast] + 0.00161446 prot_P62095 [chloroplast] + 0.00152104 prot_P62100 [chloroplast] + 0.00138054 prot_P62109 [chloroplast] + 0.00172321 prot_P62113 [chloroplast] -> O2, oxygen [chloroplast] + 4 H+, proton [thylakoidLumen] + 2 Plastoquinol-9 [chloroplast]
   Genes: ATTanz_1_CG10110 and ATTanz_1_CG10590 and ATTanz_1_CG11030 and ATTanz_1_CG11040 and ATTanz_1_1G15490 and ATTanz_1_1G42390 and ATTanz_1_1G59910 and ATTanz_1_1G70640 and ATTanz_1_2G14190 and ATTanz_1_2G29960 and ATTanz_1_3G30260 and ATTanz_1_3G46540 and ATTanz_1_4G28350 and AtCg00070 and AtCg00080 and AtCg00220 and AtCg00270 and AtCg00300 and AtCg00550 and AtCg00560 and AtCg00570 and AtCg00580 and AtCg00690 and AtCg00700

2685. photosystem II (PSII_h_EXP_3355), EC 1.10.3.9
   2 H2O, water [chloroplast] + 4 H+, proton [chloroplast] + 4 Photon [chloroplast] + 2 Plastoquinone-9 [chloroplast] + 0.00847227 prot_G00024 [chloroplast] + 0.00585607 prot_G00137 [chloroplast] + 0.00852701 prot_G00232 [chloroplast] + 0.0043989 prot_G00284 [chloroplast] + 0.00411388 prot_G00503 [chloroplast] + 0.00354605 prot_G00579 [chloroplast] + 0.0105973 prot_G00800 [chloroplast] + 0.00334461 prot_G00816 [chloroplast] + 0.00721216 prot_G01079 [chloroplast] + 0.0033811 prot_G01636 [chloroplast] + 0.0266649 prot_G01698 [chloroplast] + 0.0170967 prot_G01717 [chloroplast] + 0.0118793 prot_G01726 [chloroplast] + 0.0144323 prot_P56761 [chloroplast] + 0.00342562 prot_P56779 [chloroplast] + 0.00150243 prot_P56781 [chloroplast] + 0.0025454 prot_P56782 [chloroplast] + 0.00239724 prot_P56790 [chloroplast] + 0.00163125 prot_P60129 [chloroplast] + 0.00139477 prot_P61839 [chloroplast] + 0.00161446 prot_P62095 [chloroplast] + 0.00152104 prot_P62100 [chloroplast] + 0.00138054 prot_P62109 [chloroplast] + 0.00172321 prot_P62113 [chloroplast] -> O2, oxygen [chloroplast] + 4 H+, proton [thylakoidLumen] + 2 Plastoquinol-9 [chloroplast]
   Genes: ATTanz_1_CG10040 and ATTanz_1_CG10540 and ATTanz_1_CG11040 and ATTanz_1_CG11150 and ATTanz_1_1G15490 and ATTanz_1_1G42390 and ATTanz_1_1G59910 and ATTanz_1_1G70640 and ATTanz_1_2G14190 and ATTanz_1_2G29960 and ATTanz_1_3G30260 and ATTanz_1_3G46540 and ATTanz_1_4G28350 and AtCg00070 and AtCg00080 and AtCg00220 and AtCg00270 and AtCg00300 and AtCg00550 and AtCg00560 and AtCg00570 and AtCg00580 and AtCg00690 and AtCg00700

2686. photosystem II (PSII_h_EXP_3356), EC 1.10.3.9
   2 H2O, water [chloroplast] + 4 H+, proton [chloroplast] + 4 Photon [chloroplast] + 2 Plastoquinone-9 [chloroplast] + 0.00847227 prot_G00024 [chloroplast] + 0.00585607 prot_G00137 [chloroplast] + 0.00852701 prot_G00232 [chloroplast] + 0.0043989 prot_G00284 [chloroplast] + 0.00411388 prot_G00503 [chloroplast] + 0.00354605 prot_G00579 [chloroplast] + 0.0105973 prot_G00800 [chloroplast] + 0.00334461 prot_G00816 [chloroplast] + 0.00721216 prot_G01079 [chloroplast] + 0.0170967 prot_G01601 [chloroplast] + 0.0266649 prot_G01698 [chloroplast] + 0.0118793 prot_G01726 [chloroplast] + 0.0033811 prot_G01740 [chloroplast] + 0.0144323 prot_P56761 [chloroplast] + 0.00342562 prot_P56779 [chloroplast] + 0.00150243 prot_P56781 [chloroplast] + 0.0025454 prot_P56782 [chloroplast] + 0.00239724 prot_P56790 [chloroplast] + 0.00163125 prot_P60129 [chloroplast] + 0.00139477 prot_P61839 [chloroplast] + 0.00161446 prot_P62095 [chloroplast] + 0.00152104 prot_P62100 [chloroplast] + 0.00138054 prot_P62109 [chloroplast] + 0.00172321 prot_P62113 [chloroplast] -> O2, oxygen [chloroplast] + 4 H+, proton [thylakoidLumen] + 2 Plastoquinol-9 [chloroplast]
   Genes: ATTanz_1_CG10040 and ATTanz_1_CG10540 and ATTanz_1_CG11030 and ATTanz_1_CG11160 and ATTanz_1_1G15490 and ATTanz_1_1G42390 and ATTanz_1_1G59910 and ATTanz_1_1G70640 and ATTanz_1_2G14190 and ATTanz_1_2G29960 and ATTanz_1_3G30260 and ATTanz_1_3G46540 and ATTanz_1_4G28350 and AtCg00070 and AtCg00080 and AtCg00220 and AtCg00270 and AtCg00300 and AtCg00550 and AtCg00560 and AtCg00570 and AtCg00580 and AtCg00690 and AtCg00700

2687. photosystem II (PSII_h_EXP_3357), EC 1.10.3.9
   2 H2O, water [chloroplast] + 4 H+, proton [chloroplast] + 4 Photon [chloroplast] + 2 Plastoquinone-9 [chloroplast] + 0.00847227 prot_G00024 [chloroplast] + 0.00585607 prot_G00137 [chloroplast] + 0.00852701 prot_G00232 [chloroplast] + 0.0043989 prot_G00284 [chloroplast] + 0.00411388 prot_G00503 [chloroplast] + 0.00354605 prot_G00579 [chloroplast] + 0.0105973 prot_G00800 [chloroplast] + 0.00334461 prot_G00816 [chloroplast] + 0.00721216 prot_G01079 [chloroplast] + 0.0033811 prot_G01568 [chloroplast] + 0.0170967 prot_G01673 [chloroplast] + 0.0266649 prot_G01698 [chloroplast] + 0.0118793 prot_G01726 [chloroplast] + 0.0144323 prot_P56761 [chloroplast] + 0.00342562 prot_P56779 [chloroplast] + 0.00150243 prot_P56781 [chloroplast] + 0.0025454 prot_P56782 [chloroplast] + 0.00239724 prot_P56790 [chloroplast] + 0.00163125 prot_P60129 [chloroplast] + 0.00139477 prot_P61839 [chloroplast] + 0.00161446 prot_P62095 [chloroplast] + 0.00152104 prot_P62100 [chloroplast] + 0.00138054 prot_P62109 [chloroplast] + 0.00172321 prot_P62113 [chloroplast] -> O2, oxygen [chloroplast] + 4 H+, proton [thylakoidLumen] + 2 Plastoquinol-9 [chloroplast]
   Genes: ATTanz_1_CG10040 and ATTanz_1_CG10540 and ATTanz_1_CG10940 and ATTanz_1_CG11250 and ATTanz_1_1G15490 and ATTanz_1_1G42390 and ATTanz_1_1G59910 and ATTanz_1_1G70640 and ATTanz_1_2G14190 and ATTanz_1_2G29960 and ATTanz_1_3G30260 and ATTanz_1_3G46540 and ATTanz_1_4G28350 and AtCg00070 and AtCg00080 and AtCg00220 and AtCg00270 and AtCg00300 and AtCg00550 and AtCg00560 and AtCg00570 and AtCg00580 and AtCg00690 and AtCg00700

2688. photosystem II (PSII_h_EXP_3358), EC 1.10.3.9
   2 H2O, water [chloroplast] + 4 H+, proton [chloroplast] + 4 Photon [chloroplast] + 2 Plastoquinone-9 [chloroplast] + 0.00847227 prot_G00024 [chloroplast] + 0.00585607 prot_G00137 [chloroplast] + 0.00852701 prot_G00232 [chloroplast] + 0.0043989 prot_G00284 [chloroplast] + 0.00411388 prot_G00503 [chloroplast] + 0.00354605 prot_G00579 [chloroplast] + 0.0105973 prot_G00800 [chloroplast] + 0.00334461 prot_G00816 [chloroplast] + 0.00721216 prot_G01079 [chloroplast] + 0.0170967 prot_G01639 [chloroplast] + 0.0033811 prot_G01664 [chloroplast] + 0.0266649 prot_G01698 [chloroplast] + 0.0118793 prot_G01726 [chloroplast] + 0.0144323 prot_P56761 [chloroplast] + 0.00342562 prot_P56779 [chloroplast] + 0.00150243 prot_P56781 [chloroplast] + 0.0025454 prot_P56782 [chloroplast] + 0.00239724 prot_P56790 [chloroplast] + 0.00163125 prot_P60129 [chloroplast] + 0.00139477 prot_P61839 [chloroplast] + 0.00161446 prot_P62095 [chloroplast] + 0.00152104 prot_P62100 [chloroplast] + 0.00138054 prot_P62109 [chloroplast] + 0.00172321 prot_P62113 [chloroplast] -> O2, oxygen [chloroplast] + 4 H+, proton [thylakoidLumen] + 2 Plastoquinol-9 [chloroplast]
   Genes: ATTanz_1_CG10040 and ATTanz_1_CG10540 and ATTanz_1_CG10930 and ATTanz_1_CG11260 and ATTanz_1_1G15490 and ATTanz_1_1G42390 and ATTanz_1_1G59910 and ATTanz_1_1G70640 and ATTanz_1_2G14190 and ATTanz_1_2G29960 and ATTanz_1_3G30260 and ATTanz_1_3G46540 and ATTanz_1_4G28350 and AtCg00070 and AtCg00080 and AtCg00220 and AtCg00270 and AtCg00300 and AtCg00550 and AtCg00560 and AtCg00570 and AtCg00580 and AtCg00690 and AtCg00700

2689. photosystem II (PSII_h_EXP_3359), EC 1.10.3.9
   2 H2O, water [chloroplast] + 4 H+, proton [chloroplast] + 4 Photon [chloroplast] + 2 Plastoquinone-9 [chloroplast] + 0.00847227 prot_G00024 [chloroplast] + 0.00585607 prot_G00137 [chloroplast] + 0.00852701 prot_G00232 [chloroplast] + 0.0043989 prot_G00284 [chloroplast] + 0.00411388 prot_G00503 [chloroplast] + 0.00354605 prot_G00579 [chloroplast] + 0.0105973 prot_G00800 [chloroplast] + 0.00334461 prot_G00816 [chloroplast] + 0.00721216 prot_G01079 [chloroplast] + 0.0162694 prot_G01576 [chloroplast] + 0.0266649 prot_G01698 [chloroplast] + 0.0033811 prot_G01722 [chloroplast] + 0.0118793 prot_G01726 [chloroplast] + 0.0144323 prot_P56761 [chloroplast] + 0.00342562 prot_P56779 [chloroplast] + 0.00150243 prot_P56781 [chloroplast] + 0.0025454 prot_P56782 [chloroplast] + 0.00239724 prot_P56790 [chloroplast] + 0.00163125 prot_P60129 [chloroplast] + 0.00139477 prot_P61839 [chloroplast] + 0.00161446 prot_P62095 [chloroplast] + 0.00152104 prot_P62100 [chloroplast] + 0.00138054 prot_P62109 [chloroplast] + 0.00172321 prot_P62113 [chloroplast] -> O2, oxygen [chloroplast] + 4 H+, proton [thylakoidLumen] + 2 Plastoquinol-9 [chloroplast]
   Genes: ATTanz_1_CG10040 and ATTanz_1_CG10540 and ATTanz_1_CG10730 and ATTanz_1_CG11460 and ATTanz_1_1G15490 and ATTanz_1_1G42390 and ATTanz_1_1G59910 and ATTanz_1_1G70640 and ATTanz_1_2G14190 and ATTanz_1_2G29960 and ATTanz_1_3G30260 and ATTanz_1_3G46540 and ATTanz_1_4G28350 and AtCg00070 and AtCg00080 and AtCg00220 and AtCg00270 and AtCg00300 and AtCg00550 and AtCg00560 and AtCg00570 and AtCg00580 and AtCg00690 and AtCg00700

2690. photosystem II (PSII_h_EXP_336), EC 1.10.3.9
   2 H2O, water [chloroplast] + 4 H+, proton [chloroplast] + 4 Photon [chloroplast] + 2 Plastoquinone-9 [chloroplast] + 0.00847227 prot_G00024 [chloroplast] + 0.00585607 prot_G00137 [chloroplast] + 0.00852701 prot_G00232 [chloroplast] + 0.0043989 prot_G00284 [chloroplast] + 0.00411388 prot_G00503 [chloroplast] + 0.00354605 prot_G00579 [chloroplast] + 0.00334461 prot_G00816 [chloroplast] + 0.00721216 prot_G01079 [chloroplast] + 0.0106338 prot_G01365 [chloroplast] + 0.0106965 prot_G01588 [chloroplast] + 0.0266649 prot_G01619 [chloroplast] + 0.0170967 prot_G01717 [chloroplast] + 0.0033811 prot_G01722 [chloroplast] + 0.0144323 prot_P56761 [chloroplast] + 0.00342562 prot_P56779 [chloroplast] + 0.00150243 prot_P56781 [chloroplast] + 0.0025454 prot_P56782 [chloroplast] + 0.00239724 prot_P56790 [chloroplast] + 0.00163125 prot_P60129 [chloroplast] + 0.00139477 prot_P61839 [chloroplast] + 0.00161446 prot_P62095 [chloroplast] + 0.00152104 prot_P62100 [chloroplast] + 0.00138054 prot_P62109 [chloroplast] + 0.00172321 prot_P62113 [chloroplast] -> O2, oxygen [chloroplast] + 4 H+, proton [thylakoidLumen] + 2 Plastoquinol-9 [chloroplast]
   Genes: ATTanz_1_CG10360 and ATTanz_1_CG10500 and ATTanz_1_CG11150 and ATTanz_1_CG11460 and ATTanz_1_1G15490 and ATTanz_1_1G42390 and ATTanz_1_1G59910 and ATTanz_1_1G70640 and ATTanz_1_2G14190 and ATTanz_1_2G29960 and ATTanz_1_3G30260 and ATTanz_1_4G28350 and ATTanz_1_5G66040 and AtCg00070 and AtCg00080 and AtCg00220 and AtCg00270 and AtCg00300 and AtCg00550 and AtCg00560 and AtCg00570 and AtCg00580 and AtCg00690 and AtCg00700

2691. photosystem II (PSII_h_EXP_3360), EC 1.10.3.9
   2 H2O, water [chloroplast] + 4 H+, proton [chloroplast] + 4 Photon [chloroplast] + 2 Plastoquinone-9 [chloroplast] + 0.00847227 prot_G00024 [chloroplast] + 0.00585607 prot_G00137 [chloroplast] + 0.00852701 prot_G00232 [chloroplast] + 0.0043989 prot_G00284 [chloroplast] + 0.00411388 prot_G00503 [chloroplast] + 0.00354605 prot_G00579 [chloroplast] + 0.0105973 prot_G00800 [chloroplast] + 0.00334461 prot_G00816 [chloroplast] + 0.00721216 prot_G01079 [chloroplast] + 0.0162694 prot_G01576 [chloroplast] + 0.0033811 prot_G01684 [chloroplast] + 0.0118793 prot_G01726 [chloroplast] + 0.014829 prot_G01779 [chloroplast] + 0.0144323 prot_P56761 [chloroplast] + 0.00342562 prot_P56779 [chloroplast] + 0.00150243 prot_P56781 [chloroplast] + 0.0025454 prot_P56782 [chloroplast] + 0.00239724 prot_P56790 [chloroplast] + 0.00163125 prot_P60129 [chloroplast] + 0.00139477 prot_P61839 [chloroplast] + 0.00161446 prot_P62095 [chloroplast] + 0.00152104 prot_P62100 [chloroplast] + 0.00138054 prot_P62109 [chloroplast] + 0.00172321 prot_P62113 [chloroplast] -> O2, oxygen [chloroplast] + 4 H+, proton [thylakoidLumen] + 2 Plastoquinol-9 [chloroplast]
   Genes: ATTanz_1_CG10040 and ATTanz_1_CG10430 and ATTanz_1_CG10730 and ATTanz_1_CG11570 and ATTanz_1_1G15490 and ATTanz_1_1G42390 and ATTanz_1_1G59910 and ATTanz_1_1G70640 and ATTanz_1_2G14190 and ATTanz_1_2G29960 and ATTanz_1_3G30260 and ATTanz_1_3G46540 and ATTanz_1_4G28350 and AtCg00070 and AtCg00080 and AtCg00220 and AtCg00270 and AtCg00300 and AtCg00550 and AtCg00560 and AtCg00570 and AtCg00580 and AtCg00690 and AtCg00700

2692. photosystem II (PSII_h_EXP_3361), EC 1.10.3.9
   2 H2O, water [chloroplast] + 4 H+, proton [chloroplast] + 4 Photon [chloroplast] + 2 Plastoquinone-9 [chloroplast] + 0.00847227 prot_G00024 [chloroplast] + 0.00585607 prot_G00137 [chloroplast] + 0.00852701 prot_G00232 [chloroplast] + 0.0043989 prot_G00284 [chloroplast] + 0.00411388 prot_G00503 [chloroplast] + 0.00354605 prot_G00579 [chloroplast] + 0.0105973 prot_G00800 [chloroplast] + 0.00334461 prot_G00816 [chloroplast] + 0.00721216 prot_G01079 [chloroplast] + 0.0033811 prot_G01568 [chloroplast] + 0.0106965 prot_G01588 [chloroplast] + 0.0170967 prot_G01601 [chloroplast] + 0.014829 prot_G01779 [chloroplast] + 0.0144323 prot_P56761 [chloroplast] + 0.00342562 prot_P56779 [chloroplast] + 0.00150243 prot_P56781 [chloroplast] + 0.0025454 prot_P56782 [chloroplast] + 0.00239724 prot_P56790 [chloroplast] + 0.00163125 prot_P60129 [chloroplast] + 0.00139477 prot_P61839 [chloroplast] + 0.00161446 prot_P62095 [chloroplast] + 0.00152104 prot_P62100 [chloroplast] + 0.00138054 prot_P62109 [chloroplast] + 0.00172321 prot_P62113 [chloroplast] -> O2, oxygen [chloroplast] + 4 H+, proton [thylakoidLumen] + 2 Plastoquinol-9 [chloroplast]
   Genes: ATTanz_1_CG10360 and ATTanz_1_CG10430 and ATTanz_1_CG10940 and ATTanz_1_CG11030 and ATTanz_1_1G15490 and ATTanz_1_1G42390 and ATTanz_1_1G59910 and ATTanz_1_1G70640 and ATTanz_1_2G14190 and ATTanz_1_2G29960 and ATTanz_1_3G30260 and ATTanz_1_3G46540 and ATTanz_1_4G28350 and AtCg00070 and AtCg00080 and AtCg00220 and AtCg00270 and AtCg00300 and AtCg00550 and AtCg00560 and AtCg00570 and AtCg00580 and AtCg00690 and AtCg00700

2693. photosystem II (PSII_h_EXP_3362), EC 1.10.3.9
   2 H2O, water [chloroplast] + 4 H+, proton [chloroplast] + 4 Photon [chloroplast] + 2 Plastoquinone-9 [chloroplast] + 0.00847227 prot_G00024 [chloroplast] + 0.00585607 prot_G00137 [chloroplast] + 0.00852701 prot_G00232 [chloroplast] + 0.0043989 prot_G00284 [chloroplast] + 0.00411388 prot_G00503 [chloroplast] + 0.00354605 prot_G00579 [chloroplast] + 0.0105973 prot_G00800 [chloroplast] + 0.00334461 prot_G00816 [chloroplast] + 0.00721216 prot_G01079 [chloroplast] + 0.0106965 prot_G01588 [chloroplast] + 0.0033811 prot_G01636 [chloroplast] + 0.0170967 prot_G01639 [chloroplast] + 0.014829 prot_G01779 [chloroplast] + 0.0144323 prot_P56761 [chloroplast] + 0.00342562 prot_P56779 [chloroplast] + 0.00150243 prot_P56781 [chloroplast] + 0.0025454 prot_P56782 [chloroplast] + 0.00239724 prot_P56790 [chloroplast] + 0.00163125 prot_P60129 [chloroplast] + 0.00139477 prot_P61839 [chloroplast] + 0.00161446 prot_P62095 [chloroplast] + 0.00152104 prot_P62100 [chloroplast] + 0.00138054 prot_P62109 [chloroplast] + 0.00172321 prot_P62113 [chloroplast] -> O2, oxygen [chloroplast] + 4 H+, proton [thylakoidLumen] + 2 Plastoquinol-9 [chloroplast]
   Genes: ATTanz_1_CG10360 and ATTanz_1_CG10430 and ATTanz_1_CG10930 and ATTanz_1_CG11040 and ATTanz_1_1G15490 and ATTanz_1_1G42390 and ATTanz_1_1G59910 and ATTanz_1_1G70640 and ATTanz_1_2G14190 and ATTanz_1_2G29960 and ATTanz_1_3G30260 and ATTanz_1_3G46540 and ATTanz_1_4G28350 and AtCg00070 and AtCg00080 and AtCg00220 and AtCg00270 and AtCg00300 and AtCg00550 and AtCg00560 and AtCg00570 and AtCg00580 and AtCg00690 and AtCg00700

2694. photosystem II (PSII_h_EXP_3363), EC 1.10.3.9
   2 H2O, water [chloroplast] + 4 H+, proton [chloroplast] + 4 Photon [chloroplast] + 2 Plastoquinone-9 [chloroplast] + 0.00847227 prot_G00024 [chloroplast] + 0.00585607 prot_G00137 [chloroplast] + 0.00852701 prot_G00232 [chloroplast] + 0.0043989 prot_G00284 [chloroplast] + 0.00411388 prot_G00503 [chloroplast] + 0.00354605 prot_G00579 [chloroplast] + 0.0105973 prot_G00800 [chloroplast] + 0.00334461 prot_G00816 [chloroplast] + 0.00721216 prot_G01079 [chloroplast] + 0.0033811 prot_G01568 [chloroplast] + 0.0118793 prot_G01589 [chloroplast] + 0.0170967 prot_G01639 [chloroplast] + 0.0266649 prot_G01696 [chloroplast] + 0.0144323 prot_P56761 [chloroplast] + 0.00342562 prot_P56779 [chloroplast] + 0.00150243 prot_P56781 [chloroplast] + 0.0025454 prot_P56782 [chloroplast] + 0.00239724 prot_P56790 [chloroplast] + 0.00163125 prot_P60129 [chloroplast] + 0.00139477 prot_P61839 [chloroplast] + 0.00161446 prot_P62095 [chloroplast] + 0.00152104 prot_P62100 [chloroplast] + 0.00138054 prot_P62109 [chloroplast] + 0.00172321 prot_P62113 [chloroplast] -> O2, oxygen [chloroplast] + 4 H+, proton [thylakoidLumen] + 2 Plastoquinol-9 [chloroplast]
   Genes: ATTanz_1_CG10300 and ATTanz_1_CG10590 and ATTanz_1_CG10930 and ATTanz_1_CG10940 and ATTanz_1_1G15490 and ATTanz_1_1G42390 and ATTanz_1_1G59910 and ATTanz_1_1G70640 and ATTanz_1_2G14190 and ATTanz_1_2G29960 and ATTanz_1_3G30260 and ATTanz_1_3G46540 and ATTanz_1_4G28350 and AtCg00070 and AtCg00080 and AtCg00220 and AtCg00270 and AtCg00300 and AtCg00550 and AtCg00560 and AtCg00570 and AtCg00580 and AtCg00690 and AtCg00700

2695. photosystem II (PSII_h_EXP_3364), EC 1.10.3.9
   2 H2O, water [chloroplast] + 4 H+, proton [chloroplast] + 4 Photon [chloroplast] + 2 Plastoquinone-9 [chloroplast] + 0.00847227 prot_G00024 [chloroplast] + 0.00585607 prot_G00137 [chloroplast] + 0.00852701 prot_G00232 [chloroplast] + 0.0043989 prot_G00284 [chloroplast] + 0.00411388 prot_G00503 [chloroplast] + 0.00354605 prot_G00579 [chloroplast] + 0.0105973 prot_G00800 [chloroplast] + 0.00334461 prot_G00816 [chloroplast] + 0.00721216 prot_G01079 [chloroplast] + 0.0170967 prot_G01601 [chloroplast] + 0.0266649 prot_G01619 [chloroplast] + 0.0033811 prot_G01636 [chloroplast] + 0.0118793 prot_G01706 [chloroplast] + 0.0144323 prot_P56761 [chloroplast] + 0.00342562 prot_P56779 [chloroplast] + 0.00150243 prot_P56781 [chloroplast] + 0.0025454 prot_P56782 [chloroplast] + 0.00239724 prot_P56790 [chloroplast] + 0.00163125 prot_P60129 [chloroplast] + 0.00139477 prot_P61839 [chloroplast] + 0.00161446 prot_P62095 [chloroplast] + 0.00152104 prot_P62100 [chloroplast] + 0.00138054 prot_P62109 [chloroplast] + 0.00172321 prot_P62113 [chloroplast] -> O2, oxygen [chloroplast] + 4 H+, proton [thylakoidLumen] + 2 Plastoquinol-9 [chloroplast]
   Genes: ATTanz_1_CG10190 and ATTanz_1_CG10500 and ATTanz_1_CG11030 and ATTanz_1_CG11040 and ATTanz_1_1G15490 and ATTanz_1_1G42390 and ATTanz_1_1G59910 and ATTanz_1_1G70640 and ATTanz_1_2G14190 and ATTanz_1_2G29960 and ATTanz_1_3G30260 and ATTanz_1_3G46540 and ATTanz_1_4G28350 and AtCg00070 and AtCg00080 and AtCg00220 and AtCg00270 and AtCg00300 and AtCg00550 and AtCg00560 and AtCg00570 and AtCg00580 and AtCg00690 and AtCg00700

2696. photosystem II (PSII_h_EXP_3365), EC 1.10.3.9
   2 H2O, water [chloroplast] + 4 H+, proton [chloroplast] + 4 Photon [chloroplast] + 2 Plastoquinone-9 [chloroplast] + 0.00847227 prot_G00024 [chloroplast] + 0.00585607 prot_G00137 [chloroplast] + 0.00852701 prot_G00232 [chloroplast] + 0.0043989 prot_G00284 [chloroplast] + 0.00411388 prot_G00503 [chloroplast] + 0.00354605 prot_G00579 [chloroplast] + 0.0105973 prot_G00800 [chloroplast] + 0.00334461 prot_G00816 [chloroplast] + 0.00721216 prot_G01079 [chloroplast] + 0.0033811 prot_G01636 [chloroplast] + 0.0170967 prot_G01673 [chloroplast] + 0.0118793 prot_G01726 [chloroplast] + 0.014829 prot_G01779 [chloroplast] + 0.0144323 prot_P56761 [chloroplast] + 0.00342562 prot_P56779 [chloroplast] + 0.00150243 prot_P56781 [chloroplast] + 0.0025454 prot_P56782 [chloroplast] + 0.00239724 prot_P56790 [chloroplast] + 0.00163125 prot_P60129 [chloroplast] + 0.00139477 prot_P61839 [chloroplast] + 0.00161446 prot_P62095 [chloroplast] + 0.00152104 prot_P62100 [chloroplast] + 0.00138054 prot_P62109 [chloroplast] + 0.00172321 prot_P62113 [chloroplast] -> O2, oxygen [chloroplast] + 4 H+, proton [thylakoidLumen] + 2 Plastoquinol-9 [chloroplast]
   Genes: ATTanz_1_CG10040 and ATTanz_1_CG10430 and ATTanz_1_CG11040 and ATTanz_1_CG11250 and ATTanz_1_1G15490 and ATTanz_1_1G42390 and ATTanz_1_1G59910 and ATTanz_1_1G70640 and ATTanz_1_2G14190 and ATTanz_1_2G29960 and ATTanz_1_3G30260 and ATTanz_1_3G46540 and ATTanz_1_4G28350 and AtCg00070 and AtCg00080 and AtCg00220 and AtCg00270 and AtCg00300 and AtCg00550 and AtCg00560 and AtCg00570 and AtCg00580 and AtCg00690 and AtCg00700

2697. photosystem II (PSII_h_EXP_3366), EC 1.10.3.9
   2 H2O, water [chloroplast] + 4 H+, proton [chloroplast] + 4 Photon [chloroplast] + 2 Plastoquinone-9 [chloroplast] + 0.00847227 prot_G00024 [chloroplast] + 0.00585607 prot_G00137 [chloroplast] + 0.00852701 prot_G00232 [chloroplast] + 0.0043989 prot_G00284 [chloroplast] + 0.00411388 prot_G00503 [chloroplast] + 0.00354605 prot_G00579 [chloroplast] + 0.0105973 prot_G00800 [chloroplast] + 0.00334461 prot_G00816 [chloroplast] + 0.00721216 prot_G01079 [chloroplast] + 0.0170967 prot_G01601 [chloroplast] + 0.0033811 prot_G01664 [chloroplast] + 0.0118793 prot_G01726 [chloroplast] + 0.014829 prot_G01779 [chloroplast] + 0.0144323 prot_P56761 [chloroplast] + 0.00342562 prot_P56779 [chloroplast] + 0.00150243 prot_P56781 [chloroplast] + 0.0025454 prot_P56782 [chloroplast] + 0.00239724 prot_P56790 [chloroplast] + 0.00163125 prot_P60129 [chloroplast] + 0.00139477 prot_P61839 [chloroplast] + 0.00161446 prot_P62095 [chloroplast] + 0.00152104 prot_P62100 [chloroplast] + 0.00138054 prot_P62109 [chloroplast] + 0.00172321 prot_P62113 [chloroplast] -> O2, oxygen [chloroplast] + 4 H+, proton [thylakoidLumen] + 2 Plastoquinol-9 [chloroplast]
   Genes: ATTanz_1_CG10040 and ATTanz_1_CG10430 and ATTanz_1_CG11030 and ATTanz_1_CG11260 and ATTanz_1_1G15490 and ATTanz_1_1G42390 and ATTanz_1_1G59910 and ATTanz_1_1G70640 and ATTanz_1_2G14190 and ATTanz_1_2G29960 and ATTanz_1_3G30260 and ATTanz_1_3G46540 and ATTanz_1_4G28350 and AtCg00070 and AtCg00080 and AtCg00220 and AtCg00270 and AtCg00300 and AtCg00550 and AtCg00560 and AtCg00570 and AtCg00580 and AtCg00690 and AtCg00700

2698. photosystem II (PSII_h_EXP_3367), EC 1.10.3.9
   2 H2O, water [chloroplast] + 4 H+, proton [chloroplast] + 4 Photon [chloroplast] + 2 Plastoquinone-9 [chloroplast] + 0.00847227 prot_G00024 [chloroplast] + 0.00585607 prot_G00137 [chloroplast] + 0.00852701 prot_G00232 [chloroplast] + 0.0043989 prot_G00284 [chloroplast] + 0.00411388 prot_G00503 [chloroplast] + 0.00354605 prot_G00579 [chloroplast] + 0.0105973 prot_G00800 [chloroplast] + 0.00334461 prot_G00816 [chloroplast] + 0.00721216 prot_G01079 [chloroplast] + 0.0033811 prot_G01568 [chloroplast] + 0.0118793 prot_G01726 [chloroplast] + 0.0167511 prot_G01767 [chloroplast] + 0.014829 prot_G01779 [chloroplast] + 0.0144323 prot_P56761 [chloroplast] + 0.00342562 prot_P56779 [chloroplast] + 0.00150243 prot_P56781 [chloroplast] + 0.0025454 prot_P56782 [chloroplast] + 0.00239724 prot_P56790 [chloroplast] + 0.00163125 prot_P60129 [chloroplast] + 0.00139477 prot_P61839 [chloroplast] + 0.00161446 prot_P62095 [chloroplast] + 0.00152104 prot_P62100 [chloroplast] + 0.00138054 prot_P62109 [chloroplast] + 0.00172321 prot_P62113 [chloroplast] -> O2, oxygen [chloroplast] + 4 H+, proton [thylakoidLumen] + 2 Plastoquinol-9 [chloroplast]
   Genes: ATTanz_1_CG10040 and ATTanz_1_CG10430 and ATTanz_1_CG10940 and ATTanz_1_CG11350 and ATTanz_1_1G15490 and ATTanz_1_1G42390 and ATTanz_1_1G59910 and ATTanz_1_1G70640 and ATTanz_1_2G14190 and ATTanz_1_2G29960 and ATTanz_1_3G30260 and ATTanz_1_3G46540 and ATTanz_1_4G28350 and AtCg00070 and AtCg00080 and AtCg00220 and AtCg00270 and AtCg00300 and AtCg00550 and AtCg00560 and AtCg00570 and AtCg00580 and AtCg00690 and AtCg00700

2699. photosystem II (PSII_h_EXP_3368), EC 1.10.3.9
   2 H2O, water [chloroplast] + 4 H+, proton [chloroplast] + 4 Photon [chloroplast] + 2 Plastoquinone-9 [chloroplast] + 0.00847227 prot_G00024 [chloroplast] + 0.00585607 prot_G00137 [chloroplast] + 0.00852701 prot_G00232 [chloroplast] + 0.0043989 prot_G00284 [chloroplast] + 0.00411388 prot_G00503 [chloroplast] + 0.00354605 prot_G00579 [chloroplast] + 0.0105973 prot_G00800 [chloroplast] + 0.00334461 prot_G00816 [chloroplast] + 0.00721216 prot_G01079 [chloroplast] + 0.0170967 prot_G01639 [chloroplast] + 0.0118793 prot_G01726 [chloroplast] + 0.0033811 prot_G01765 [chloroplast] + 0.014829 prot_G01779 [chloroplast] + 0.0144323 prot_P56761 [chloroplast] + 0.00342562 prot_P56779 [chloroplast] + 0.00150243 prot_P56781 [chloroplast] + 0.0025454 prot_P56782 [chloroplast] + 0.00239724 prot_P56790 [chloroplast] + 0.00163125 prot_P60129 [chloroplast] + 0.00139477 prot_P61839 [chloroplast] + 0.00161446 prot_P62095 [chloroplast] + 0.00152104 prot_P62100 [chloroplast] + 0.00138054 prot_P62109 [chloroplast] + 0.00172321 prot_P62113 [chloroplast] -> O2, oxygen [chloroplast] + 4 H+, proton [thylakoidLumen] + 2 Plastoquinol-9 [chloroplast]
   Genes: ATTanz_1_CG10040 and ATTanz_1_CG10430 and ATTanz_1_CG10930 and ATTanz_1_CG11360 and ATTanz_1_1G15490 and ATTanz_1_1G42390 and ATTanz_1_1G59910 and ATTanz_1_1G70640 and ATTanz_1_2G14190 and ATTanz_1_2G29960 and ATTanz_1_3G30260 and ATTanz_1_3G46540 and ATTanz_1_4G28350 and AtCg00070 and AtCg00080 and AtCg00220 and AtCg00270 and AtCg00300 and AtCg00550 and AtCg00560 and AtCg00570 and AtCg00580 and AtCg00690 and AtCg00700

2700. photosystem II (PSII_h_EXP_3369), EC 1.10.3.9
   2 H2O, water [chloroplast] + 4 H+, proton [chloroplast] + 4 Photon [chloroplast] + 2 Plastoquinone-9 [chloroplast] + 0.00847227 prot_G00024 [chloroplast] + 0.00585607 prot_G00137 [chloroplast] + 0.00852701 prot_G00232 [chloroplast] + 0.0043989 prot_G00284 [chloroplast] + 0.00411388 prot_G00503 [chloroplast] + 0.00354605 prot_G00579 [chloroplast] + 0.0105973 prot_G00800 [chloroplast] + 0.00334461 prot_G00816 [chloroplast] + 0.00721216 prot_G01079 [chloroplast] + 0.0162694 prot_G01576 [chloroplast] + 0.0106965 prot_G01588 [chloroplast] + 0.0266649 prot_G01619 [chloroplast] + 0.0033811 prot_G01740 [chloroplast] + 0.0144323 prot_P56761 [chloroplast] + 0.00342562 prot_P56779 [chloroplast] + 0.00150243 prot_P56781 [chloroplast] + 0.0025454 prot_P56782 [chloroplast] + 0.00239724 prot_P56790 [chloroplast] + 0.00163125 prot_P60129 [chloroplast] + 0.00139477 prot_P61839 [chloroplast] + 0.00161446 prot_P62095 [chloroplast] + 0.00152104 prot_P62100 [chloroplast] + 0.00138054 prot_P62109 [chloroplast] + 0.00172321 prot_P62113 [chloroplast] -> O2, oxygen [chloroplast] + 4 H+, proton [thylakoidLumen] + 2 Plastoquinol-9 [chloroplast]
   Genes: ATTanz_1_CG10360 and ATTanz_1_CG10500 and ATTanz_1_CG10730 and ATTanz_1_CG11160 and ATTanz_1_1G15490 and ATTanz_1_1G42390 and ATTanz_1_1G59910 and ATTanz_1_1G70640 and ATTanz_1_2G14190 and ATTanz_1_2G29960 and ATTanz_1_3G30260 and ATTanz_1_3G46540 and ATTanz_1_4G28350 and AtCg00070 and AtCg00080 and AtCg00220 and AtCg00270 and AtCg00300 and AtCg00550 and AtCg00560 and AtCg00570 and AtCg00580 and AtCg00690 and AtCg00700

2701. photosystem II (PSII_h_EXP_337), EC 1.10.3.9
   2 H2O, water [chloroplast] + 4 H+, proton [chloroplast] + 4 Photon [chloroplast] + 2 Plastoquinone-9 [chloroplast] + 0.00847227 prot_G00024 [chloroplast] + 0.00585607 prot_G00137 [chloroplast] + 0.00852701 prot_G00232 [chloroplast] + 0.0043989 prot_G00284 [chloroplast] + 0.00411388 prot_G00503 [chloroplast] + 0.00354605 prot_G00579 [chloroplast] + 0.00334461 prot_G00816 [chloroplast] + 0.00721216 prot_G01079 [chloroplast] + 0.0106338 prot_G01365 [chloroplast] + 0.0118793 prot_G01575 [chloroplast] + 0.0170967 prot_G01673 [chloroplast] + 0.0033811 prot_G01684 [chloroplast] + 0.0266649 prot_G01698 [chloroplast] + 0.0144323 prot_P56761 [chloroplast] + 0.00342562 prot_P56779 [chloroplast] + 0.00150243 prot_P56781 [chloroplast] + 0.0025454 prot_P56782 [chloroplast] + 0.00239724 prot_P56790 [chloroplast] + 0.00163125 prot_P60129 [chloroplast] + 0.00139477 prot_P61839 [chloroplast] + 0.00161446 prot_P62095 [chloroplast] + 0.00152104 prot_P62100 [chloroplast] + 0.00138054 prot_P62109 [chloroplast] + 0.00172321 prot_P62113 [chloroplast] -> O2, oxygen [chloroplast] + 4 H+, proton [thylakoidLumen] + 2 Plastoquinol-9 [chloroplast]
   Genes: ATTanz_1_CG10110 and ATTanz_1_CG10540 and ATTanz_1_CG11250 and ATTanz_1_CG11570 and ATTanz_1_1G15490 and ATTanz_1_1G42390 and ATTanz_1_1G59910 and ATTanz_1_1G70640 and ATTanz_1_2G14190 and ATTanz_1_2G29960 and ATTanz_1_3G30260 and ATTanz_1_4G28350 and ATTanz_1_5G66040 and AtCg00070 and AtCg00080 and AtCg00220 and AtCg00270 and AtCg00300 and AtCg00550 and AtCg00560 and AtCg00570 and AtCg00580 and AtCg00690 and AtCg00700